Fatty acid degradation (mitochondrial) in Rhodotorula toruloides NP11
Subsystem of Rhodosporidium toruloides-GEM_v1.3.0 (ranaabarghout/kinGEMs), a genome-scale metabolic model of Rhodotorula toruloides NP11. It holds 66 reactions and 18 genes.
The model file names no subsystems; reactions are grouped by the subsystem or pathway that their identifiers have in BiGG, VMH, KEGG or MetaCyc, so a group may be only a fragment of its pathway.

- (R)-carnitine + palmitoyl-CoA → O-palmitoylcarnitine + CoA in the cytoplasm. cytoplasmatic carnitine acyltransferase (C16:0) (EC 2.3.1.7), encoded by RHTO_01903.
- O-palmitoylcarnitine [cytoplasm] + (R)-carnitine [mitochondrion] → O-palmitoylcarnitine [mitochondrion] + (R)-carnitine [cytoplasm]. fatty acylcarnitine transport (C16:0), encoded by RHTO_01354.
- O-palmitoylcarnitine + CoA → palmitoyl-CoA + (R)-carnitine in the mitochondrion. mitochondrial carnitine acyltransferase (C16:0) (EC 2.3.1.7), encoded by RHTO_01064 and RHTO_01341 and RHTO_00095.
- palmitoyl-CoA + FAD → hexadec-2-enoyl-CoA + FADH2 in the mitochondrion. acyl-CoA oxidase (palmitoyl-CoA) (EC 1.3.3.6), encoded by RHTO_00397 or RHTO_01625 or RHTO_03594 or RHTO_04579 or RHTO_04971 or RHTO_05797 or RHTO_05970 or RHTO_06738.
- hexadec-2-enoyl-CoA + H2O → (S)-3-hydroxypalmitoyl-CoA in the mitochondrion. 2-enoyl-CoA hydratase (3-hydroxyhexadecanoyl-CoA) (EC 4.2.1.119), encoded by RHTO_02517 or RHTO_04298 or RHTO_05407.
- (S)-3-hydroxypalmitoyl-CoA + NAD → 3-oxopalmitoyl-CoA + H+ + NADH in the mitochondrion. 3-hydroxyacyl-CoA dehydrogenase (3-oxohexadecanoyl-CoA) (EC 1.1.1.35), encoded by RHTO_05520. Rhea 31159; KEGG R04737; MetaNetX MNXR100548.
- 3-oxopalmitoyl-CoA + CoA → myristoyl-CoA + acetyl-CoA in the mitochondrion. acetyl-CoA C-acyltransferase (myristoyl-CoA) (EC 2.3.1.16), encoded by RHTO_00476. Rhea 18161; KEGG R03991; MetaNetX MNXR95203.
- myristoyl-CoA + FAD → trans-tetradec-2-enoyl-CoA + FADH2 in the mitochondrion. acyl-CoA oxidase (tetradecanoyl-CoA) (EC 1.3.3.6), encoded by RHTO_00397 or RHTO_01625 or RHTO_03594 or RHTO_04579 or RHTO_04971 or RHTO_05797 or RHTO_05970 or RHTO_06738. Rhea 28358; KEGG R03990; MetaNetX MNXR95300.
- trans-tetradec-2-enoyl-CoA + H2O → (S)-3-hydroxytetradecanoyl-CoA in the mitochondrion. 2-enoyl-CoA hydratase (3-hydroxytetradecanoyl-CoA) (EC 4.2.1.119), encoded by RHTO_02517 or RHTO_04298 or RHTO_05407. Rhea 31171; KEGG R04740; MetaNetX MNXR97891.
- (S)-3-hydroxytetradecanoyl-CoA + NAD → 3-oxotetradecanoyl-CoA + H+ + NADH in the mitochondrion. 3-hydroxyacyl-CoA dehydrogenase (3-oxotetradecanoyl-CoA) (EC 1.1.1.35), encoded by RHTO_05520. Rhea 31167; KEGG R04739; MetaNetX MNXR100547.
- 3-oxotetradecanoyl-CoA + CoA → lauroyl-CoA + acetyl-CoA in the mitochondrion. acetyl-CoA C-acyltransferase (lauroyl-CoA) (EC 2.3.1.16), encoded by RHTO_00476. Rhea 31091; KEGG R03858; MetaNetX MNXR95201.
- lauroyl-CoA + FAD → trans-dodec-2-enoyl-CoA + FADH2 in the mitochondrion. acyl-CoA oxidase (lauroyl-CoA) (EC 1.3.3.6), encoded by RHTO_00397 or RHTO_01625 or RHTO_03594 or RHTO_04579 or RHTO_04971 or RHTO_05797 or RHTO_05970 or RHTO_06738. Rhea 31039; KEGG R03857; MetaNetX MNXR95299.
- trans-dodec-2-enoyl-CoA + H2O → (R)-3-hydroxylauroyl-CoA in the mitochondrion. 2-enoyl-CoA hydratase (3-hydroxydodecanoyl-CoA) (EC 4.2.1.119), encoded by RHTO_02517 or RHTO_04298 or RHTO_05407. Rhea 31075;44024; KEGG R04170; MetaNetX MNXR97890;MNXR128125.
- (R)-3-hydroxylauroyl-CoA + NAD → 3-oxolauroyl-CoA + H+ + NADH in the mitochondrion. 3-hydroxyacyl-CoA dehydrogenase (3-oxododecanoyl-CoA) (EC 1.1.1.35), encoded by RHTO_05520. Rhea 31179; KEGG R04741; MetaNetX MNXR100546.
- 3-oxolauroyl-CoA + CoA → decanoyl-CoA + acetyl-CoA in the mitochondrion. acetyl-CoA C-acyltransferase (decanoyl-CoA) (EC 2.3.1.16), encoded by RHTO_00476. Rhea 31183; KEGG R04742; MetaNetX MNXR95200.
- decanoyl-CoA + FAD → trans-dec-2-enoyl-CoA + FADH2 in the mitochondrion. acyl-CoA oxidase (decanoyl-CoA) (EC 1.3.3.6), encoded by RHTO_00397 or RHTO_01625 or RHTO_03594 or RHTO_04579 or RHTO_04971 or RHTO_05797 or RHTO_05970 or RHTO_06738. Rhea 28354; KEGG R04754; MetaNetX MNXR109095.
- trans-dec-2-enoyl-CoA + H2O → (R)-3-hydroxydecanoyl-CoA in the mitochondrion. 2-enoyl-CoA hydratase (3-hydroxydecanoyl-CoA) (EC 4.2.1.119), encoded by RHTO_02517 or RHTO_04298 or RHTO_05407. Rhea 31191;45992; KEGG R04744; MetaNetX MNXR97889;MNXR118943.
- (R)-3-hydroxydecanoyl-CoA + NAD → 3-oxodecanoyl-CoA + H+ + NADH in the mitochondrion. 3-hydroxyacyl-CoA dehydrogenase (3-oxodecanoyl-CoA) (EC 1.1.1.35), encoded by RHTO_05520. Rhea 31187;45832; KEGG R04743; MetaNetX MNXR100545;MNXR128400.
- 3-oxodecanoyl-CoA + CoA → octanoyl-CoA + acetyl-CoA in the mitochondrion. acetyl-CoA C-acyltransferase (octanoyl-CoA) (EC 2.3.1.16), encoded by RHTO_00476. Rhea 31087; KEGG R03778; MetaNetX MNXR95198.
- octanoyl-CoA + FAD → trans-oct-2-enoyl-CoA + FADH2 in the mitochondrion. acyl-CoA oxidase (octanoyl-CoA) (EC 1.3.3.6), encoded by RHTO_00397 or RHTO_01625 or RHTO_03594 or RHTO_04579 or RHTO_04971 or RHTO_05797 or RHTO_05970 or RHTO_06738. Rhea 30943; KEGG R03777; MetaNetX MNXR95304.
- trans-oct-2-enoyl-CoA + H2O → (R)-3-hydroxyoctanoyl-CoA in the mitochondrion. 2-enoyl-CoA hydratase (3-hydroxyoctanoyl-CoA) (EC 4.2.1.119), encoded by RHTO_02517 or RHTO_04298 or RHTO_05407. Rhea 40187; MetaNetX MNXR118594.
- (R)-3-hydroxyoctanoyl-CoA + NAD → 3-oxooctanoyl-CoA + H+ + NADH in the mitochondrion. 3-hydroxyacyl-CoA dehydrogenase (3-oxooctanoyl-CoA) (EC 1.1.1.35), encoded by RHTO_05520. Rhea 40191; MetaNetX MNXR118593.
- 3-oxooctanoyl-CoA + CoA → hexanoyl-CoA + acetyl-CoA in the mitochondrion. acetyl-CoA C-acyltransferase (hexanoyl-CoA) (EC 2.3.1.16), encoded by RHTO_00476. Rhea 31203; KEGG R04747; MetaNetX MNXR109092.
- hexanoyl-CoA + FAD → trans-hex-2-enoyl-CoA + FADH2 in the mitochondrion. acyl-CoA oxidase (hexanoyl-CoA) (EC 1.3.3.6), encoded by RHTO_00397 or RHTO_01625 or RHTO_03594 or RHTO_04579 or RHTO_04971 or RHTO_05797 or RHTO_05970 or RHTO_06738. Rhea 31207; KEGG R04751; MetaNetX MNXR109093.
- trans-hex-2-enoyl-CoA + H2O → (R)-3-hydroxyhexanoyl-CoA in the mitochondrion. 2-enoyl-CoA hydratase (3-hydroxyhexanoyl-CoA) (EC 4.2.1.119), encoded by RHTO_02517 or RHTO_04298 or RHTO_05407. Rhea 46720; MetaNetX MNXR128558.
- (R)-3-hydroxyhexanoyl-CoA + NAD → 3-oxohexanoyl-CoA + H+ + NADH in the mitochondrion. 3-hydroxyacyl-CoA dehydrogenase (3-oxohexanoyl-CoA) (EC 1.1.1.35), encoded by RHTO_05520. Rhea 45828; MetaNetX MNXR128399.
- 3-oxohexanoyl-CoA + CoA → butanoyl-CoA + acetyl-CoA in the mitochondrion. acetyl-CoA C-acyltransferase (butanoyl-CoA) (EC 2.3.1.16), encoded by RHTO_00476. Rhea 31111; KEGG R01177; MetaNetX MNXR95196.
- butanoyl-CoA + FAD → trans-but-2-enoyl-CoA + FADH2 in the mitochondrion. acyl-CoA oxidase (butanoyl-CoA) (EC 1.3.3.6), encoded by RHTO_00397 or RHTO_01625 or RHTO_03594 or RHTO_04579 or RHTO_04971 or RHTO_05797 or RHTO_05970 or RHTO_06738. Rhea 24004; KEGG R01175; MetaNetX MNXR95302.
- trans-but-2-enoyl-CoA + H2O → (R)-3-hydroxybutanoyl-CoA in the mitochondrion. 2-enoyl-CoA hydratase (3-hydroxybutanoyl-CoA) (EC 4.2.1.119), encoded by RHTO_02517 or RHTO_04298 or RHTO_05407. Rhea 17849; KEGG R03027; MetaNetX MNXR107898.
- (R)-3-hydroxybutanoyl-CoA + NAD → acetoacetyl-CoA + H+ + NADH in the mitochondrion. 3-hydroxyacyl-CoA dehydrogenase (3-oxobutanoyl-CoA) (EC 1.1.1.35), encoded by RHTO_05520. MetaNetX MNXR137466.
- acetoacetyl-CoA + CoA → 2 acetyl-CoA in the mitochondrion. acetyl-CoA C-acyltransferase (acetyl-CoA) (EC 2.3.1.16), encoded by RHTO_00476. Rhea 21036; KEGG R00238; MetaNetX MNXR95194.
- O-stearoylcarnitine [cytoplasm] + (R)-carnitine [mitochondrion] → O-stearoylcarnitine [mitochondrion] + (R)-carnitine [cytoplasm]. fatty acylcarnitine transport (C18:0), encoded by RHTO_01354.
- O-stearoylcarnitine + CoA → stearoyl-CoA + (R)-carnitine in the mitochondrion. mitochondrial carnitine acyltransferase (C18:0) (EC 2.3.1.7), encoded by RHTO_01064 and RHTO_01341 and RHTO_00095.
- stearoyl-CoA + FAD → trans-octadec-2-enoyl-CoA + FADH2 in the mitochondrion. acyl-CoA oxidase (stearoyl-CoA) (EC 1.3.3.6), encoded by RHTO_00397 or RHTO_01625 or RHTO_03594 or RHTO_04579 or RHTO_04971 or RHTO_05797 or RHTO_05970 or RHTO_06738. Rhea 40843; MetaNetX MNXR95317.
- trans-octadec-2-enoyl-CoA + H2O → 3-hydroxyoctadecanoyl-CoA in the mitochondrion. 2-enoyl-CoA hydratase (3-hydroxyoctadecanoyl-CoA) (EC 4.2.1.119), encoded by RHTO_02517 or RHTO_04298 or RHTO_05407. Rhea 35347; KEGG R07760; MetaNetX MNXR103466.
- 3-hydroxyoctadecanoyl-CoA + NAD → 3-oxooctadecanoyl-CoA + H+ + NADH in the mitochondrion. 3-hydroxyacyl-CoA dehydrogenase (3-oxooctadecanoyl-CoA) (EC 1.1.1.35), encoded by RHTO_05520. Rhea 35275; MetaNetX MNXR126787.
- 3-oxooctadecanoyl-CoA + CoA → palmitoyl-CoA + acetyl-CoA in the mitochondrion. acetyl-CoA C-acyltransferase (palmitoyl-CoA) (EC 2.3.1.16), encoded by RHTO_00476. Rhea 35279; MetaNetX MNXR95204.
- O-icosanoylcarnitine [cytoplasm] + (R)-carnitine [mitochondrion] → O-icosanoylcarnitine [mitochondrion] + (R)-carnitine [cytoplasm]. fatty acylcarnitine transport (C20:0), encoded by RHTO_01354.
- O-icosanoylcarnitine + CoA → icosanoyl-CoA + (R)-carnitine in the mitochondrion. mitochondrial carnitine acyltransferase (C20:0) (EC 2.3.1.7), encoded by RHTO_01064 and RHTO_01341 and RHTO_00095.
- icosanoyl-CoA + FAD → trans-icos-2-enoyl-CoA + FADH2 in the mitochondrion. acyl-CoA oxidase (icosanoyl-CoA) (EC 1.3.3.6), encoded by RHTO_00397 or RHTO_01625 or RHTO_03594 or RHTO_04579 or RHTO_04971 or RHTO_05797 or RHTO_05970 or RHTO_06738.
- trans-icos-2-enoyl-CoA + H2O → (R)-3-hydroxyicosanoyl-CoA in the mitochondrion. 2-enoyl-CoA hydratase (3-hydroxyicosanoyl-CoA) (EC 4.2.1.119), encoded by RHTO_02517 or RHTO_04298 or RHTO_05407.
- (R)-3-hydroxyicosanoyl-CoA + NAD → 3-oxoicosanoyl-CoA + H+ + NADH in the mitochondrion. 3-hydroxyacyl-CoA dehydrogenase (3-oxoicosanoyl-CoA) (EC 1.1.1.35), encoded by RHTO_05520.
- 3-oxoicosanoyl-CoA + CoA → stearoyl-CoA + acetyl-CoA in the mitochondrion. acetyl-CoA C-acyltransferase (stearoyl-CoA) (EC 2.3.1.16), encoded by RHTO_00476.
- O-docosanoylcarnitine [cytoplasm] + (R)-carnitine [mitochondrion] → O-docosanoylcarnitine [mitochondrion] + (R)-carnitine [cytoplasm]. fatty acylcarnitine transport (C22:0), encoded by RHTO_01354.
- O-docosanoylcarnitine + CoA → docosanoyl-CoA + (R)-carnitine in the mitochondrion. mitochondrial carnitine acyltransferase (C22:0) (EC 2.3.1.7), encoded by RHTO_01064 and RHTO_01341 and RHTO_00095.
- docosanoyl-CoA + FAD → trans-docos-2-enoyl-CoA + FADH2 in the mitochondrion. acyl-CoA oxidase (docosanoyl-CoA) (EC 1.3.3.6), encoded by RHTO_00397 or RHTO_01625 or RHTO_03594 or RHTO_04579 or RHTO_04971 or RHTO_05797 or RHTO_05970 or RHTO_06738. Rhea 47228; MetaNetX MNXR124477.
- trans-docos-2-enoyl-CoA + H2O → (R)-3-hydroxydocosanoyl-CoA in the mitochondrion. 2-enoyl-CoA hydratase (3-hydroxydocosanoyl-CoA) (EC 4.2.1.119), encoded by RHTO_02517 or RHTO_04298 or RHTO_05407. Rhea 39187; MetaNetX MNXR103456.
- (R)-3-hydroxydocosanoyl-CoA + NAD → 3-oxodocosanoyl-CoA + H+ + NADH in the mitochondrion. 3-hydroxyacyl-CoA dehydrogenase (3-oxodocosanoyl-CoA) (EC 1.1.1.35), encoded by RHTO_05520.
- 3-oxodocosanoyl-CoA + CoA → icosanoyl-CoA + acetyl-CoA in the mitochondrion. acetyl-CoA C-acyltransferase (icosanoyl-CoA) (EC 2.3.1.16), encoded by RHTO_00476.
- O-tetracosanoylcarnitine [cytoplasm] + (R)-carnitine [mitochondrion] → O-tetracosanoylcarnitine [mitochondrion] + (R)-carnitine [cytoplasm]. fatty acylcarnitine transport (C24:0), encoded by RHTO_01354.
- O-tetracosanoylcarnitine + CoA → tetracosanoyl-CoA + (R)-carnitine in the mitochondrion. mitochondrial carnitine acyltransferase (C24:0) (EC 2.3.1.7), encoded by RHTO_01064 and RHTO_01341 and RHTO_00095.
- tetracosanoyl-CoA + FAD → trans-tetracos-2-enoyl-CoA + FADH2 in the mitochondrion. acyl-CoA oxidase (tetracosanoyl-CoA) (EC 1.3.3.6), encoded by RHTO_00397 or RHTO_01625 or RHTO_03594 or RHTO_04579 or RHTO_04971 or RHTO_05797 or RHTO_05970 or RHTO_06738.
- trans-tetracos-2-enoyl-CoA + H2O → (R)-3-hydroxytetracosanoyl-CoA in the mitochondrion. 2-enoyl-CoA hydratase (3-hydroxytetracosanoyl-CoA) (EC 4.2.1.119), encoded by RHTO_02517 or RHTO_04298 or RHTO_05407. MetaNetX MNXR138742.
- (R)-3-hydroxytetracosanoyl-CoA + NAD → 3-oxotetracosanoyl-CoA + H+ + NADH in the mitochondrion. 3-hydroxyacyl-CoA dehydrogenase (3-oxotetracosanoyl-CoA) (EC 1.1.1.35), encoded by RHTO_05520.
- 3-oxotetracosanoyl-CoA + CoA → docosanoyl-CoA + acetyl-CoA in the mitochondrion. acetyl-CoA C-acyltransferase (docosanoyl-CoA) (EC 2.3.1.16), encoded by RHTO_00476.
- O-hexacosanoylcarnitine [cytoplasm] + (R)-carnitine [mitochondrion] → O-hexacosanoylcarnitine [mitochondrion] + (R)-carnitine [cytoplasm]. fatty acylcarnitine transport (C26:0), encoded by RHTO_01354.
- O-hexacosanoylcarnitine + CoA → hexacosanoyl-CoA + (R)-carnitine in the mitochondrion. mitochondrial carnitine acyltransferase (C26:0) (EC 2.3.1.7), encoded by RHTO_01064 and RHTO_01341 and RHTO_00095.
- hexacosanoyl-CoA + FAD → trans-hexacos-2-enoyl-CoA + FADH2 in the mitochondrion. acyl-CoA oxidase (hexacosanoyl-CoA) (EC 1.3.3.6), encoded by RHTO_00397 or RHTO_01625 or RHTO_03594 or RHTO_04579 or RHTO_04971 or RHTO_05797 or RHTO_05970 or RHTO_06738. Rhea 48216; MetaNetX MNXR128766.
- trans-hexacos-2-enoyl-CoA + H2O → (S)-3-hydroxyhexacosanoyl-CoA in the mitochondrion. 2-enoyl-CoA hydratase (3-hydroxyhexacosanoyl-CoA) (EC 4.2.1.119), encoded by RHTO_02517 or RHTO_04298 or RHTO_05407.
- (S)-3-hydroxyhexacosanoyl-CoA + NAD → 3-oxohexacosanoyl-CoA + H+ + NADH in the mitochondrion. 3-hydroxyacyl-CoA dehydrogenase (3-oxohexacosanoyl-CoA) (EC 1.1.1.35), encoded by RHTO_05520.
- 3-oxohexacosanoyl-CoA + CoA → tetracosanoyl-CoA + acetyl-CoA in the mitochondrion. acetyl-CoA C-acyltransferase (tetracosanoyl-CoA) (EC 2.3.1.16), encoded by RHTO_00476. MetaNetX MNXR124343.
- (R)-carnitine + stearoyl-CoA → O-stearoylcarnitine + CoA in the cytoplasm. cytoplasmatic carnitine acyltransferase (C18:0) (EC 2.3.1.7), encoded by RHTO_01903.
- (R)-carnitine + icosanoyl-CoA → O-icosanoylcarnitine + CoA in the cytoplasm. cytoplasmatic carnitine acyltransferase (C20:0) (EC 2.3.1.7), encoded by RHTO_01903.
- (R)-carnitine + docosanoyl-CoA → O-docosanoylcarnitine + CoA in the cytoplasm. cytoplasmatic carnitine acyltransferase (C22:0) (EC 2.3.1.7), encoded by RHTO_01903.
- (R)-carnitine + tetracosanoyl-CoA → O-tetracosanoylcarnitine + CoA in the cytoplasm. cytoplasmatic carnitine acyltransferase (C24:0) (EC 2.3.1.7), encoded by RHTO_01903.
- (R)-carnitine + hexacosanoyl-CoA → O-hexacosanoylcarnitine + CoA in the cytoplasm. cytoplasmatic carnitine acyltransferase (C26:0) (EC 2.3.1.7), encoded by RHTO_01903.

Genes: RHTO_01903, RHTO_01354, RHTO_01064, RHTO_01341, RHTO_00095, RHTO_02517, RHTO_04298, RHTO_05407, RHTO_05520, RHTO_00476, RHTO_00397, RHTO_01625, RHTO_03594, RHTO_04579, RHTO_04971, RHTO_05797, RHTO_05970, RHTO_06738